A KEGG organism pathway
Organism: Chromobacterium phragmitis IIBBL 112-1 (Prokaryotes > Bacteria > Betaproteobacteria > Chromobacterium)
Projected from a reference pathway through KEGG orthologs, so not all of it need apply to this organism.

## Reactions
* 2,5-Dichloro-carboxymethylenebut-2-en-4-olide => 2,5-Dichloro-4-oxohex-2-enedioate. 2,5-Dichloro-carboxymethylenebut-2-en-4-olide + H2O <=> 2,5-Dichloro-4-oxohex-2-enedioate (R06835, EC 3.1.1.45). Catalysed by carboxymethylenebutenolidase: DK842_01000.
* cis-2-Chloro-4-carboxymethylenebut-2-en-1,4-olide => 2-Chloromaleylacetate. cis-2-Chloro-4-carboxymethylenebut-2-en-1,4-olide + H2O <=> 2-Chloromaleylacetate (R05511, EC 3.1.1.45). Catalysed by carboxymethylenebutenolidase: DK842_01000.
* trans-4-Carboxymethylenebut-2-en-4-olide => 2-Maleylacetate. trans-4-Carboxymethylenebut-2-en-4-olide + H2O <=> 2-Maleylacetate (R06838, EC 3.1.1.45). Catalysed by carboxymethylenebutenolidase: DK842_01000.
* cis-4-Carboxymethylenebut-2-en-4-olide => 2-Maleylacetate. cis-4-Carboxymethylenebut-2-en-4-olide + H2O <=> 2-Maleylacetate (R03893, EC 3.1.1.45). Catalysed by carboxymethylenebutenolidase: DK842_01000.
* Protoanemonin => cis-Acetylacrylate. Protoanemonin + H2O <=> cis-Acetylacrylate (R05510, EC 3.1.1.45). Catalysed by carboxymethylenebutenolidase: DK842_01000.
* 2,3,5-Trichlorodienelactone => 2,3,5-Trichloromaleylacetate. 2,3,5-Trichlorodienelactone + H2O <=> 2,3,5-Trichloromaleylacetate (R09136, EC 3.1.1.45). Catalysed by carboxymethylenebutenolidase: DK842_01000.

Name of this pathway: Chlorocyclohexane and chlorobenzene degradation - Chromobacterium phragmitis IIBBL 112-1
KEGG pathway chri00361
Class: Metabolism > Xenobiotics biodegradation and metabolism
